Metabolic pathways - Escherichia coli O9 HS (commensal) (part 7 of 10)
KEGG pathway ecx01100
Organism: Escherichia coli O9 HS (commensal) (Prokaryotes > Bacteria > Enterobacteria > Escherichia)
The steps and any description are KEGG's general ones. This genome's genes are matched to them by orthology.

## Further reactions
* Butanoyl-CoA <=> Acetoacetyl-CoA. Butanoyl-CoA + Acetoacetate <=> Butanoic acid + Acetoacetyl-CoA (R01365, EC 2.8.3.9). Catalysed by acetate CoA/acetoacetate CoA-transferase alpha subunit: pcaI (EcHS_A2362); acetate CoA/acetoacetate CoA-transferase beta subunit: EcHS_A2363.
* Acetoacetyl-CoA <=> Acetoacetate. Acetoacetyl-CoA + Acetate <=> Acetoacetate + Acetyl-CoA (R01359, EC 2.8.3.8). Catalysed by acetate CoA/acetoacetate CoA-transferase alpha subunit: pcaI; acetate CoA/acetoacetate CoA-transferase beta subunit: EcHS_A2363.
* Acetoacetyl-CoA <=> (S)-3-Hydroxybutanoyl-CoA. (S)-3-Hydroxybutanoyl-CoA + NADP+ <=> Acetoacetyl-CoA + NADPH + H+ (R01976, EC 1.1.1.157). Catalysed by 3-hydroxybutyryl-CoA dehydrogenase: paaC.
* (S)-3-Hydroxybutanoyl-CoA <=> (R)-3-Hydroxybutanoyl-CoA (R03276, EC 5.1.2.3). Catalysed by 3-hydroxyacyl-CoA dehydrogenase / enoyl-CoA hydratase / 3-hydroxybutyryl-CoA epimerase: fadJ; 3-hydroxyacyl-CoA dehydrogenase / enoyl-CoA hydratase / 3-hydroxybutyryl-CoA epimerase / enoyl-CoA isomerase: fadB.
* 3-Oxopropanoate <=> beta-Alanine. beta-Alanine + 2-Oxoglutarate <=> 3-Oxopropanoate + L-Glutamate (R00908, EC 2.6.1.19). Catalysed by 4-aminobutyrate aminotransferase: gabT1; 4-aminobutyrate aminotransferase / (S)-3-amino-2-methylpropionate transaminase / 5-aminovalerate transaminase: gabT2.
* Propanoyl-CoA <=> Propanoyl phosphate. Propanoyl-CoA + Orthophosphate <=> Propanoyl phosphate + CoA (R00921, EC 2.3.1.8). Catalysed by phosphate acetyltransferase: pta1.
* Propanoyl-CoA <=> (S)-Methylmalonyl-CoA. (S)-Methylmalonyl-CoA <=> Propanoyl-CoA + CO2 (R00923, EC 4.1.1.-). Catalysed by methylmalonyl-CoA decarboxylase: EcHS_A3077.
* Propanoyl-CoA <=> 2-Methylacetoacetyl-CoA. Propanoyl-CoA + Acetyl-CoA <=> CoA + 2-Methylacetoacetyl-CoA (R00927, EC 2.3.1.16). Catalysed by acetyl-CoA acyltransferase: fadI, fadA.
* Propanoyl-CoA <=> Succinyl-CoA. Propanoyl-CoA + Succinate <=> Succinyl-CoA + Propanoate (R11773, EC 2.8.3.27). Catalysed by propionyl-CoA:succinyl-CoA transferase: EcHS_A3078.
* 2,5-Dichloro-4-oxohex-2-enedioate <=> 2,5-Dichloro-carboxymethylenebut-2-en-4-olide. 2,5-Dichloro-carboxymethylenebut-2-en-4-olide + H2O <=> 2,5-Dichloro-4-oxohex-2-enedioate (R06835, EC 3.1.1.45). Catalysed by carboxymethylenebutenolidase: EcHS_A4054.
* Fumarate <=> L-Aspartate. L-Aspartate <=> Fumarate + Ammonia (R00490, EC 4.3.1.1). Catalysed by aspartate ammonia-lyase: aspA (EcHS_A4380).
* L-Glutamate <=> L-Glutamine. L-Glutamine + H2O <=> L-Glutamate + Ammonia (R00256, EC 3.5.1.2, 6.3.5.5). Catalysed by glutaminase: glsA1 (EcHS_A0564), glsA2 (EcHS_A1606); carbamoyl-phosphate synthase large subunit: carB; carbamoyl-phosphate synthase small subunit: carA.
* 2-Oxoglutaramate <=> 2-Oxoglutarate. 2-Oxoglutaramate + H2O <=> 2-Oxoglutarate + Ammonia (R00269, EC 3.5.1.3). Catalysed by omega-amidase: EcHS_A0247.
* L-Glutamate <=> D-Glutamate (R00260, EC 5.1.1.3). Catalysed by glutamate racemase: murI (EcHS_A4201).
* 2-Oxoglutarate <=> L-Glutamate. 2 L-Glutamate + NADP+ <=> L-Glutamine + 2-Oxoglutarate + NADPH + H+ (R00114, EC 1.4.1.13). Catalysed by glutamate synthase (NADPH) large chain: gltB; glutamate synthase (NADPH) small chain: gltD.
* L-Glutamate <=> (S)-1-Pyrroline-5-carboxylate. (S)-1-Pyrroline-5-carboxylate + NAD+ + 2 H2O <=> L-Glutamate + NADH + H+ (R00707, EC 1.2.1.88). Catalysed by RHH-type transcriptional regulator, proline utilization regulon repressor / proline dehydrogenase / delta 1-pyrroline-5-carboxylate dehydrogenase: putA.
* Glyoxylate <=> 2-Hydroxy-3-oxopropanoate. 2 Glyoxylate <=> 2-Hydroxy-3-oxopropanoate + CO2 (R00013, EC 4.1.1.47). Catalysed by tartronate-semialdehyde synthase: gcl (EcHS_A0581).
* 2-Hydroxy-3-oxopropanoate <=> 2-Dehydro-3-deoxy-D-glucarate. 2-Hydroxy-3-oxopropanoate + Pyruvate <=> 2-Dehydro-3-deoxy-D-glucarate (R03277, EC 4.1.2.20). Catalysed by 2-dehydro-3-deoxyglucarate aldolase: garL (EcHS_A3315).
* Glyoxylate <=> Glycolate. Glycolate + NADP+ <=> Glyoxylate + NADPH + H+ (R00465, EC 1.1.1.79). Catalysed by glyoxylate/hydroxypyruvate/2-ketogluconate reductase: tkrA; glyoxylate/hydroxypyruvate reductase: EcHS_A1151.
* (4R)-4-Hydroxy-2-oxoglutarate <=> L-erythro-4-Hydroxyglutamate. L-erythro-4-Hydroxyglutamate + 2-Oxoglutarate <=> (4R)-4-Hydroxy-2-oxoglutarate + L-Glutamate (R05052, EC 2.6.1.1). Catalysed by aspartate aminotransferase: aspC.
* L-erythro-4-Hydroxyglutamate <=> L-1-Pyrroline-3-hydroxy-5-carboxylate. L-1-Pyrroline-3-hydroxy-5-carboxylate + NAD+ + 2 H2O <=> L-erythro-4-Hydroxyglutamate + NADH + H+ (R04444, EC 1.2.1.88). Catalysed by RHH-type transcriptional regulator, proline utilization regulon repressor / proline dehydrogenase / delta 1-pyrroline-5-carboxylate dehydrogenase: putA.
* L-erythro-4-Hydroxyglutamate <=> L-1-Pyrroline-3-hydroxy-5-carboxylate. L-1-Pyrroline-3-hydroxy-5-carboxylate + NADP+ + 2 H2O <=> L-erythro-4-Hydroxyglutamate + NADPH + H+ (R04445, EC 1.2.1.88). Catalysed by RHH-type transcriptional regulator, proline utilization regulon repressor / proline dehydrogenase / delta 1-pyrroline-5-carboxylate dehydrogenase: putA.
* L-erythro-4-Hydroxyglutamate <=> L-4-Hydroxyglutamate semialdehyde. L-erythro-4-Hydroxyglutamate + NADH + H+ <=> L-4-Hydroxyglutamate semialdehyde + NAD+ + H2O (R05051, EC 1.2.1.88). Catalysed by RHH-type transcriptional regulator, proline utilization regulon repressor / proline dehydrogenase / delta 1-pyrroline-5-carboxylate dehydrogenase: putA.
* Glyoxylate <=> Glycolate. Glycolate + Acceptor <=> Glyoxylate + Reduced acceptor (R00476, EC 1.1.99.14). Catalysed by glycolate dehydrogenase FAD-linked subunit: glcD; glycolate dehydrogenase FAD-binding subunit: glcE; glycolate dehydrogenase iron-sulfur subunit: glcF.
* Glycolaldehyde <=> Glycolate. Glycolaldehyde + NAD+ + H2O <=> Glycolate + NADH + H+ (R01333, EC 1.2.1.21). Catalysed by lactaldehyde dehydrogenase / glycolaldehyde dehydrogenase: aldA (EcHS_A1498).
* Pyridoxine <=> Pyridoxine phosphate. ATP + Pyridoxine <=> ADP + Pyridoxine phosphate (R01909, EC 2.7.1.35). Catalysed by pyridoxine kinase: pdxY (EcHS_A1712), pdxK (EcHS_A2553).
* Hydroxypyruvate <=> 2-Hydroxy-3-oxopropanoate (R01394, EC 5.3.1.22). Catalysed by hydroxypyruvate isomerase: hyi (EcHS_A0582).
* Glycine <=> L-2-Amino-3-oxobutanoic acid. Acetyl-CoA + Glycine <=> CoA + L-2-Amino-3-oxobutanoic acid (R00371, EC 2.3.1.29). Catalysed by glycine C-acetyltransferase: kbl (EcHS_A3829).
* Glycine <=> L-Threonine. L-Threonine <=> Glycine + Acetaldehyde (R00751, EC 4.1.2.48). Catalysed by threonine aldolase: ltaE (EcHS_A0974).
* L-Threonine <=> L-2-Amino-3-oxobutanoic acid. L-Threonine + NAD+ <=> L-2-Amino-3-oxobutanoic acid + NADH + H+ (R01465, EC 1.1.1.103). Catalysed by threonine 3-dehydrogenase: tdh (EcHS_A3828).
* Ammonia <=> Hydroxylamine. Ammonia + NAD+ + H2O <=> Hydroxylamine + NADH + H+ (R00143, EC 1.7.99.1). Catalysed by hydroxylamine reductase: hcp (EcHS_A0977).
* Ammonia <=> Carbamoyl phosphate. ATP + Ammonia + HCO3- <=> ADP + Carbamoyl phosphate + H2O (R00150, EC 2.7.2.2). Catalysed by carbamate kinase: EcHS_A0383, arcC (EcHS_A0595), EcHS_A3034.
* Carbamoyl phosphate + Oxamate <=> Oxalureate. Carbamoyl phosphate + Oxamate <=> Orthophosphate + Oxalureate (R02937, EC 2.1.3.5). Catalysed by oxamate carbamoyltransferase subunit AllF: EcHS_A0592.
* Pyruvate <=> (S)-Lactate. (S)-Lactate + 2 Ferricytochrome c <=> Pyruvate + 2 Ferrocytochrome c + 2 H+ (R00196, EC 1.1.2.3). Catalysed by L-lactate dehydrogenase (cytochrome): lldD (EcHS_A3817).
* Acetate <=> Acetyl adenylate. ATP + Acetate <=> Diphosphate + Acetyl adenylate (R00316, EC 6.2.1.1). Catalysed by acetyl-CoA synthetase: acsA.
* Acetyl adenylate <=> Acetyl-CoA. Acetyl adenylate + CoA <=> AMP + Acetyl-CoA (R00236, EC 6.2.1.1). Catalysed by acetyl-CoA synthetase: acsA.
* Acetaldehyde <=> Acetate. Acetaldehyde + NADP+ + H2O <=> Acetate + NADPH + H+ (R00711, EC 1.2.1.-). Catalysed by aldehyde dehydrogenase: aldB (EcHS_A3793).
* Methylphosphonate <=> alpha-D-Ribose 1-methylphosphonate 5-triphosphate. ATP + Methylphosphonate <=> alpha-D-Ribose 1-methylphosphonate 5-triphosphate + Adenine (R10185, EC 2.7.8.37). Catalysed by alpha-D-ribose 1-methylphosphonate 5-triphosphate synthase subunit PhnL: phnL (EcHS_A4337); alpha-D-ribose 1-methylphosphonate 5-triphosphate synthase subunit PhnI: phnI (EcHS_A4340); alpha-D-ribose 1-methylphosphonate 5-triphosphate synthase subunit PhnH: phnH (EcHS_A4341); alpha-D-ribose 1-methylphosphonate 5-triphosphate synthase subunit PhnG: phnG (EcHS_A4342).
* alpha-D-Ribose 1-methylphosphonate 5-triphosphate <=> alpha-D-Ribose 1-methylphosphonate 5-phosphate. alpha-D-Ribose 1-methylphosphonate 5-triphosphate + H2O <=> alpha-D-Ribose 1-methylphosphonate 5-phosphate + Diphosphate (R10186, EC 3.6.1.63). Catalysed by alpha-D-ribose 1-methylphosphonate 5-triphosphate diphosphatase: phnM (EcHS_A4336).
* alpha-D-Ribose 1-methylphosphonate 5-phosphate <=> alpha-D-Ribose 1,2-cyclic phosphate 5-phosphate. alpha-D-Ribose 1-methylphosphonate 5-phosphate + S-Adenosyl-L-methionine + Reduced acceptor <=> alpha-D-Ribose 1,2-cyclic phosphate 5-phosphate + Methane + L-Methionine + 5'-Deoxyadenosine + Acceptor (R10204, EC 4.7.1.1). Catalysed by alpha-D-ribose 1-methylphosphonate 5-phosphate C-P lyase: phnJ (EcHS_A4339).
* alpha-D-Ribose 1,2-cyclic phosphate 5-phosphate <=> D-Ribose 1,5-bisphosphate. alpha-D-Ribose 1,2-cyclic phosphate 5-phosphate + H2O <=> D-Ribose 1,5-bisphosphate (R10205, EC 3.1.4.55). Catalysed by phosphoribosyl 1,2-cyclic phosphate phosphodiesterase: phnP (EcHS_A4333).
* D-Ribose 1,5-bisphosphate <=> 5-Phospho-alpha-D-ribose 1-diphosphate. D-Ribose 1,5-bisphosphate + ATP <=> 5-Phospho-alpha-D-ribose 1-diphosphate + ADP (R06836, EC 2.7.4.23). Catalysed by ribose 1,5-bisphosphokinase: phnN (EcHS_A4335).
* (S)-Lactate <=> Lactoyl-CoA. Lactoyl-CoA + Propanoate <=> (S)-Lactate + Propanoyl-CoA (R01449, EC 2.8.3.1). Catalysed by propionate CoA-transferase: EcHS_A4451.
* (R)-Lactate <=> Methylglyoxal. (R)-Lactate <=> Methylglyoxal + H2O (R09796, EC 4.2.1.130). Catalysed by D-lactate dehydratase / protein deglycase: hchA (EcHS_A2068).
* Methylglyoxal <=> Pyruvate. Methylglyoxal + NAD+ + H2O <=> Pyruvate + NADH + H+ (R00203, EC 1.2.1.22). Catalysed by lactaldehyde dehydrogenase / glycolaldehyde dehydrogenase: aldA.
* Pyruvate <=> Acetyl-CoA. Acetyl-CoA + Formate <=> CoA + Pyruvate (R00212, EC 2.3.1.54). Catalysed by formate C-acetyltransferase: pflB2 (EcHS_A1009), pflB1 (EcHS_A3302).
* Pyruvate <=> (R)-Lactate. (R)-Lactate + NAD+ <=> Pyruvate + NADH + H+ (R00704, EC 1.1.1.28). Catalysed by D-lactate dehydrogenase (quinone): dld (EcHS_A2268); D-lactate dehydrogenase: idhA (EcHS_A1467).
* Pyruvate <=> L-Cysteine. L-Cysteine + H2O <=> Hydrogen sulfide + Pyruvate + Ammonia (R00782, EC 4.4.1.13). Catalysed by cysteine-S-conjugate beta-lyase: metC; cysteine-S-conjugate beta-lyase: malY.
* L-Cystine <=> Thiocysteine. L-Cystine + H2O <=> Pyruvate + Ammonia + Thiocysteine (R02408, EC 4.4.1.13). Catalysed by cysteine-S-conjugate beta-lyase: metC; cysteine-S-conjugate beta-lyase: malY.
* L-Cysteate <=> 3-Sulfopyruvate. L-Cysteate + 2-Oxoglutarate <=> 3-Sulfopyruvate + L-Glutamate (R02433, EC 2.6.1.1). Catalysed by aspartate aminotransferase: aspC.
* D-Alanine <=> D-Alanyl-D-alanine. ATP + 2 D-Alanine <=> ADP + Orthophosphate + D-Alanyl-D-alanine (R01150, EC 6.3.2.4). Catalysed by D-alanine-D-alanine ligase: ddlB (EcHS_A0098), ddlA (EcHS_A0447).
* Pyruvate <=> Mercaptopyruvate. Mercaptopyruvate + Thioredoxin <=> Hydrogen sulfide + Pyruvate + Thioredoxin disulfide (R03105, EC 2.8.1.2). Catalysed by thiosulfate/3-mercaptopyruvate sulfurtransferase: sseA (EcHS_A2672).
* L-Cysteine <=> D-Cysteine (R00903, EC 5.1.1.10). Catalysed by amino-acid racemase: EcHS_A2987.
* D-Cysteine <=> Pyruvate. D-Cysteine + H2O <=> Hydrogen sulfide + Ammonia + Pyruvate (R01874, EC 4.4.1.15). Catalysed by D-cysteine desulfhydrase: dcyD (EcHS_A2018).
* Pyruvate <=> Acetate. Pyruvate + Ubiquinone + H2O <=> Acetate + Ubiquinol + CO2 (R03145, EC 1.2.5.1). Catalysed by pyruvate dehydrogenase (quinone): poxB (EcHS_A0975).
* 3-Sulfinylpyruvate <=> 3-Sulfino-L-alanine. 3-Sulfino-L-alanine + 2-Oxoglutarate <=> 3-Sulfinylpyruvate + L-Glutamate (R02619, EC 2.6.1.1). Catalysed by aspartate aminotransferase: aspC.
* L-Cysteine + [Enzyme]-cysteine <=> [Enzyme]-S-sulfanylcysteine. [Enzyme]-cysteine + L-Cysteine <=> [Enzyme]-S-sulfanylcysteine + L-Alanine (R07460, EC 2.8.1.7). Catalysed by cysteine desulfurase: iscS (EcHS_A2681).
* 3-Sulfino-L-alanine <=> Hypotaurine. 3-Sulfino-L-alanine <=> Hypotaurine + CO2 (R02466, EC 4.1.1.15). Catalysed by glutamate decarboxylase: gadB, gadA.
* Taurine <=> L-Cysteate. L-Cysteate <=> Taurine + CO2 (R01682, EC 4.1.1.15). Catalysed by glutamate decarboxylase: gadB, gadA.
* Pyruvate <=> (R)-Lactate. (R)-Lactate + Quinone <=> Pyruvate + Hydroquinone (R11591, EC 1.1.5.12). Catalysed by D-lactate dehydrogenase (quinone): dld.
* Mercaptopyruvate <=> L-Cysteine. L-Cysteine + 2-Oxoglutarate <=> Mercaptopyruvate + Glutamate (R00896, EC 2.6.1.1). Catalysed by aspartate aminotransferase: aspC.
* Methylglyoxal <=> Hydroxyacetone. Methylglyoxal + NADPH + H+ <=> Hydroxyacetone + NADP+ (R02528, EC 1.1.1.-). Catalysed by NADP-dependent alcohol dehydrogenase: yqhD (EcHS_A3188).
* Methylglyoxal <=> Hydroxyacetone. Methylglyoxal + NADH + H+ <=> Hydroxyacetone + NAD+ (R10718, EC 1.1.1.-). Catalysed by methylglyoxal reductase: EcHS_A1855.
* Phosphoenolpyruvate <=> Pyruvate. Nucleoside triphosphate + Pyruvate <=> NDP + Phosphoenolpyruvate (R02320, EC 2.7.1.40). Catalysed by pyruvate kinase: pykF, pykA.
* Oxaloacetate <=> L-Aspartate. L-Aspartate + H2O + Oxygen <=> Oxaloacetate + Ammonia + Hydrogen peroxide (R00357, EC 1.4.3.16). Catalysed by L-aspartate oxidase: nadB.
* 2-Oxoglutarate <=> Succinyl-CoA. 2-Oxoglutarate + CoA + NAD+ <=> Succinyl-CoA + CO2 + NADH + H+ (R08549, EC 1.2.1.105). Catalysed by 2-oxoglutarate dehydrogenase E1 component: sucA; dihydrolipoyl dehydrogenase: lpdA; 2-oxoglutarate dehydrogenase E2 component (dihydrolipoamide succinyltransferase): sucB.
* D-Glutamate <=> D-Glutamine. D-Glutamine + H2O <=> D-Glutamate + Ammonia (R01579, EC 3.5.1.2). Catalysed by glutaminase: glsA1, glsA2.
* L-Glutamine <=> D-Glutamine (R00579, EC 5.1.1.10). Catalysed by amino-acid racemase: EcHS_A2987.
* Succinate semialdehyde <=> 2,4-Dihydroxyhept-2-enedioate. Succinate semialdehyde + Pyruvate <=> 2,4-Dihydroxyhept-2-enedioate (R01647, EC 4.1.2.52). Catalysed by 4-hydroxy-2-oxoheptanedioate aldolase: hpaI (EcHS_A4579).
* 4-Hydroxybutanoic acid <=> Succinate semialdehyde. 4-Hydroxybutanoic acid + NAD+ <=> Succinate semialdehyde + NADH + H+ (R01644, EC 1.1.1.61). Catalysed by 4-hydroxybutyrate dehydrogenase / sulfolactaldehyde 3-reductase: EcHS_A4104.
* 2-Hydroxy-2,4-pentadienoate <=> 2-Hydroxy-6-oxonona-2,4-diene-1,9-dioate. 2-Hydroxy-2,4-pentadienoate + Succinate <=> 2-Hydroxy-6-oxonona-2,4-diene-1,9-dioate + H2O (R02603, EC 3.7.1.14). Catalysed by 2-hydroxy-6-oxonona-2,4-dienedioate hydrolase: mhpC.
* 2-Methylprop-2-enoyl-CoA <=> (S)-3-Hydroxyisobutyryl-CoA. 2-Methylprop-2-enoyl-CoA + H2O <=> (S)-3-Hydroxyisobutyryl-CoA (R04224, EC 4.2.1.17). Catalysed by enoyl-CoA hydratase: EcHS_A1480; 3-hydroxyacyl-CoA dehydrogenase / enoyl-CoA hydratase / 3-hydroxybutyryl-CoA epimerase: fadJ; 3-hydroxyacyl-CoA dehydrogenase / enoyl-CoA hydratase / 3-hydroxybutyryl-CoA epimerase / enoyl-CoA isomerase: fadB.
* (S)-Methylmalonate semialdehyde <=> L-3-Aminoisobutanoate. L-3-Aminoisobutanoate + 2-Oxoglutarate <=> (S)-Methylmalonate semialdehyde + L-Glutamate (R04188, EC 2.6.1.22). Catalysed by 4-aminobutyrate aminotransferase / (S)-3-amino-2-methylpropionate transaminase / 5-aminovalerate transaminase: gabT2.
* (9Z,12Z,15Z)-Octadecatrienoic acid <=> Phosphatidylcholine. Phosphatidylcholine + H2O <=> 1-Acyl-sn-glycero-3-phosphocholine + (9Z,12Z,15Z)-Octadecatrienoic acid (R07859, EC 3.1.1.4). Catalysed by phospholipase A1/A2: pldA (EcHS_A4045).
* (9Z,12Z,15Z)-Octadecatrienoic acid <=> Phosphatidylcholine. Phosphatidylcholine + H2O <=> 2-Acyl-sn-glycero-3-phosphocholine + (9Z,12Z,15Z)-Octadecatrienoic acid (R07860, EC 3.1.1.32). Catalysed by phospholipase A1/A2: pldA.
* D-Phenylalanine <=> Phenylpyruvate. D-Phenylalanine + H2O + Quinone <=> Phenylpyruvate + Ammonia + Hydroquinone (R01374, EC 1.4.5.1). Catalysed by D-amino-acid dehydrogenase: dadA (EcHS_A1292).
* Phenylacetic acid <=> Phenylacetaldehyde. Phenylacetaldehyde + NAD+ + H2O <=> Phenylacetic acid + NADH + H+ (R02536, EC 1.2.1.39). Catalysed by phenylacetaldehyde dehydrogenase: feaB (EcHS_A1472).
* L-Phenylalanine <=> N-Acetyl-L-phenylalanine. Acetyl-CoA + L-Phenylalanine <=> CoA + N-Acetyl-L-phenylalanine (R00693, EC 2.3.1.53). Catalysed by L-phenylalanine/L-methionine N-acetyltransferase: EcHS_A3640.
* L-Phenylalanine <=> 2-Phenylacetamide. L-Phenylalanine + Oxygen <=> 2-Phenylacetamide + CO2 (R00698, EC 1.11.1.21). Catalysed by catalase-peroxidase: katG (EcHS_A4176).
* 4-Hydroxyphenylacetaldehyde <=> 4-Hydroxyphenylacetate. 4-Hydroxyphenylacetaldehyde + NAD+ + H2O <=> 4-Hydroxyphenylacetate + NADH + H+ (R02695, EC 1.2.1.39). Catalysed by phenylacetaldehyde dehydrogenase: feaB.
* 4-Hydroxyphenylacetate <=> 3,4-Dihydroxyphenylacetate. 4-Hydroxyphenylacetate + Oxygen + NADH + H+ <=> 3,4-Dihydroxyphenylacetate + NAD+ + H2O (R02698, EC 1.14.14.9). Catalysed by 4-hydroxyphenylacetate 3-monooxygenase: hpaB (EcHS_A4576); flavin reductase (NADH): hpaC.
* Mandelonitrile <=> Prunasin. Prunasin + H2O <=> Mandelonitrile + D-Glucose (R02558, EC 3.2.1.21). Catalysed by beta-glucosidase: bglX (EcHS_A2267).
* Prunasin <=> Amygdalin. Prunasin + D-Glucose <=> Amygdalin + H2O (R02985, EC 3.2.1.21). Catalysed by beta-glucosidase: bglX.
* Quercetin <=> Isoquercitrin. Isoquercitrin + H2O <=> Quercetin + beta-D-Glucose (R13065, EC 3.2.1.21). Catalysed by beta-glucosidase: bglX.
* 4-Coumaryl alcohol <=> p-Hydroxyphenyl lignin (R04007, EC 1.11.1.21). Catalysed by catalase-peroxidase: katG.
* Coniferyl alcohol <=> Guaiacyl lignin (R02596, EC 1.11.1.21). Catalysed by catalase-peroxidase: katG.
* Sinapyl alcohol <=> Syringyl lignin (R03919, EC 1.11.1.21). Catalysed by catalase-peroxidase: katG.
* Itaconate <=> Itaconyl-CoA. ATP + Itaconate + CoA <=> ADP + Orthophosphate + Itaconyl-CoA (R02404, EC 6.2.1.5). Catalysed by succinyl-CoA synthetase alpha subunit: sucD; succinyl-CoA synthetase beta subunit: sucC.
* Glycerone phosphate <=> Methylglyoxal. Glycerone phosphate <=> Methylglyoxal + Orthophosphate (R01016, EC 4.2.3.3). Catalysed by methylglyoxal synthase: mgsA (EcHS_A1072).
* D-Ribulose 5-phosphate <=> D-Ribulose. ATP + D-Ribulose <=> ADP + D-Ribulose 5-phosphate (R01526, EC 2.7.1.16). Catalysed by L-ribulokinase: araB (EcHS_A0067).
* GTP <=> GMP. GTP + H2O <=> GMP + Diphosphate (R00426, EC 3.6.1.9). Catalysed by nucleoside triphosphate diphosphatase: EcHS_A2925.
* GTP <=> Guanosine 3'-diphosphate 5'-triphosphate. ATP + GTP <=> AMP + Guanosine 3'-diphosphate 5'-triphosphate (R00429, EC 2.7.6.5). Catalysed by GTP pyrophosphokinase: relA (EcHS_A2928); GTP diphosphokinase / guanosine-3',5'-bis(diphosphate) 3'-diphosphatase: spoT (EcHS_A3861).
* Guanosine 3'-diphosphate 5'-triphosphate <=> Guanosine 3',5'-bis(diphosphate). Guanosine 3'-diphosphate 5'-triphosphate + H2O <=> Guanosine 3',5'-bis(diphosphate) + Orthophosphate (R03409, EC 3.6.1.11, 3.6.1.40). Catalysed by exopolyphosphatase / guanosine-5'-triphosphate,3'-diphosphate pyrophosphatase: ppx (EcHS_A2637), gppA (EcHS_A3995).
* Guanosine 3',5'-bis(diphosphate) <=> GDP. Guanosine 3',5'-bis(diphosphate) + H2O <=> GDP + Diphosphate (R00336, EC 3.1.7.2). Catalysed by GTP diphosphokinase / guanosine-3',5'-bis(diphosphate) 3'-diphosphatase: spoT.
* GDP <=> GTP. GTP + Pyruvate <=> GDP + Phosphoenolpyruvate (R00430, EC 2.7.1.40). Catalysed by pyruvate kinase: pykF, pykA.
* GTP <=> 3',5'-Cyclic GMP. GTP <=> 3',5'-Cyclic GMP + Diphosphate (R00434, EC 4.6.1.1). Catalysed by adenylate cyclase, class 1: cyaA (EcHS_A4026).
* GMP <=> Guanosine. ATP + Guanosine <=> ADP + GMP (R01228, EC 2.7.1.73). Catalysed by inosine kinase: gsk (EcHS_A0554).
* Guanine <=> GMP. GMP + Diphosphate <=> Guanine + 5-Phospho-alpha-D-ribose 1-diphosphate (R01229, EC 2.4.2.22, 2.4.2.8). Catalysed by hypoxanthine phosphoribosyltransferase: hpt (EcHS_A0129); xanthine phosphoribosyltransferase: gpt (EcHS_A0265).
* Xanthine <=> Xanthosine 5'-phosphate. Xanthosine 5'-phosphate + Diphosphate <=> Xanthine + 5-Phospho-alpha-D-ribose 1-diphosphate (R02142, EC 2.4.2.22, 2.4.2.8). Catalysed by hypoxanthine phosphoribosyltransferase: hpt; xanthine phosphoribosyltransferase: gpt.
* Xanthosine 5'-phosphate <=> Xanthosine. Xanthosine 5'-phosphate + H2O <=> Xanthosine + Orthophosphate (R02719, EC 3.1.3.5). Catalysed by 5'-nucleotidase: nagD; 5'/3'-nucleotidase: surE; 5'-nucleotidase / UDP-sugar diphosphatase: ushA.
* Xanthosine <=> Xanthine. Xanthosine + Orthophosphate <=> Xanthine + alpha-D-Ribose 1-phosphate (R02297, EC 2.4.2.1). Catalysed by purine-nucleoside phosphorylase: deoD.
* dGTP <=> dGMP. dGTP + H2O <=> dGMP + Diphosphate (R01855, EC 3.6.1.-). Catalysed by XTP/dITP diphosphohydrolase: rdgB (EcHS_A3114).
* dGTP <=> Deoxyguanosine. dGTP + H2O <=> Deoxyguanosine + Triphosphate (R01856, EC 3.1.5.1). Catalysed by dGTPase: dgt (EcHS_A0164).
* Deoxyguanosine <=> dGMP. dGMP + H2O <=> Deoxyguanosine + Orthophosphate (R01968, EC 3.1.3.5, 3.1.3.89). Catalysed by 5'-nucleotidase: nagD; 5'/3'-nucleotidase: surE; 5'-deoxynucleotidase: yfbR (EcHS_A2440); 5'-nucleotidase / UDP-sugar diphosphatase: ushA.
* Deoxyguanosine <=> Guanine. Deoxyguanosine + Orthophosphate <=> Guanine + 2-Deoxy-D-ribose 1-phosphate (R01969, EC 2.4.2.1). Catalysed by purine-nucleoside phosphorylase: deoD.
* GTP <=> dGTP. GTP + Formate <=> dGTP + CO2 + H2O (R11633, EC 1.1.98.6). Catalysed by ribonucleoside-triphosphate reductase (formate): nrdD (EcHS_A4492).
* Dihydrofolate <=> Folate. Dihydrofolate + NAD+ <=> Folate + NADH + H+ (R02235, EC 1.5.1.3). Catalysed by dihydrofolate reductase: folA.
* Folate <=> Tetrahydrofolate. Tetrahydrofolate + 2 NAD+ <=> Folate + 2 NADH + 2 H+ (R00937, EC 1.5.1.3). Catalysed by dihydrofolate reductase: folA.
* Tetrahydrofolate <=> 10-Formyltetrahydrofolate. 10-Formyltetrahydrofolate + H2O <=> Formate + Tetrahydrofolate (R00944, EC 3.5.1.10). Catalysed by formyltetrahydrofolate deformylase: purU (EcHS_A1340).
* Folinic acid <=> 5,10-Methenyltetrahydrofolate. ATP + Folinic acid + H+ <=> ADP + Orthophosphate + 5,10-Methenyltetrahydrofolate (R02301, EC 6.3.3.2). Catalysed by 5-formyltetrahydrofolate cyclo-ligase: EcHS_A3070.
* Tetrahydrofolate <=> 10-Formyltetrahydrofolate. L-Methionyl-tRNA + 10-Formyltetrahydrofolate <=> Tetrahydrofolate + N-Formylmethionyl-tRNA (R03940, EC 2.1.2.9). Catalysed by methionyl-tRNA formyltransferase: fmt (EcHS_A3481).
* Tetrahydrofolate <=> 5,10-Methenyltetrahydrofolate. 5'-Phosphoribosylglycinamide + 5,10-Methenyltetrahydrofolate + H2O <=> 5'-Phosphoribosyl-N-formylglycinamide + Tetrahydrofolate (R04326, EC 2.1.2.2). Catalysed by phosphoribosylglycinamide formyltransferase 1: purN.
* Folate <=> Tetrahydrofolate. Tetrahydrofolate + 2 NADP+ <=> Folate + 2 NADPH + 2 H+ (R00940, EC 1.5.1.3). Catalysed by dihydrofolate reductase: folA.
* Dihydrofolate <=> Folate. Dihydrofolate + NADP+ <=> Folate + NADPH + H+ (R02236, EC 1.5.1.3). Catalysed by dihydrofolate reductase: folA.
* Hydrogen sulfide <=> Thiosulfate. Thiosulfate + Menaquinol <=> Sulfite + Hydrogen sulfide + Menaquinone (R10149, EC 1.8.5.5). Catalysed by thiosulfate reductase cytochrome b subunit: EcHS_A1751.
* Thiosulfate <=> Sulfite. Thiosulfate + Cyanide ion <=> Sulfite + Thiocyanate (R01931, EC 2.8.1.1). Catalysed by thiosulfate/3-mercaptopyruvate sulfurtransferase: sseA; thiosulfate sulfurtransferase: glpE (EcHS_A3622); thiosulfate sulfurtransferase: pspE (EcHS_A1423).
* P1,P4-Bis(5'-adenosyl)tetraphosphate <=> ADP. P1,P4-Bis(5'-adenosyl)tetraphosphate + H2O <=> 2 ADP (R00125, EC 3.6.1.41). Catalysed by bis(5'-nucleosyl)-tetraphosphatase (symmetrical): apaH (EcHS_A0055).
* AMP <=> Adenine. AMP + H2O <=> Adenine + D-Ribose 5-phosphate (R00182, EC 3.2.2.4). Catalysed by AMP nucleosidase: amn (EcHS_A2105); pyrimidine/purine-5'-nucleotide nucleosidase: EcHS_A2939.
* Adenosine <=> Adenine. Adenosine + Orthophosphate <=> Adenine + alpha-D-Ribose 1-phosphate (R01561, EC 2.4.2.1). Catalysed by purine-nucleoside phosphorylase: deoD; purine-nucleoside/S-methyl-5'-thioadenosine phosphorylase / adenosine deaminase: EcHS_A2751.
* AMP <=> Adenine. AMP + Diphosphate <=> Adenine + 5-Phospho-alpha-D-ribose 1-diphosphate (R00190, EC 2.4.2.7). Catalysed by adenine phosphoribosyltransferase: apt (EcHS_A0546).
* ATP <=> AMP. ATP + H2O <=> AMP + Diphosphate (R00087, EC 3.6.1.9). Catalysed by nucleoside triphosphate diphosphatase: EcHS_A2925.
* ATP <=> 3',5'-Cyclic AMP. ATP <=> 3',5'-Cyclic AMP + Diphosphate (R00089, EC 4.6.1.1). Catalysed by adenylate cyclase, class 1: cyaA.
* 3',5'-Cyclic AMP <=> AMP. 3',5'-Cyclic AMP + H2O <=> AMP (R00191, EC 3.1.4.53). Catalysed by 3',5'-cyclic-AMP phosphodiesterase: icc (EcHS_A3210).
* dATP <=> dADP. dATP + Pyruvate <=> dADP + Phosphoenolpyruvate (R01138, EC 2.7.1.40). Catalysed by pyruvate kinase: pykF, pykA.
* dADP <=> dAMP. ATP + dAMP <=> ADP + dADP (R01547, EC 2.7.4.3). Catalysed by adenylate kinase: adk.
* dAMP <=> Deoxyadenosine. dAMP + H2O <=> Deoxyadenosine + Orthophosphate (R02088, EC 3.1.3.5, 3.1.3.89). Catalysed by 5'-nucleotidase: nagD; 5'/3'-nucleotidase: surE; 5'-deoxynucleotidase: yfbR; 5'-nucleotidase / UDP-sugar diphosphatase: ushA.
* Deoxyadenosine <=> Deoxyinosine. Deoxyadenosine + H2O <=> Deoxyinosine + Ammonia (R02556, EC 3.5.4.4). Catalysed by adenosine deaminase: add.
* Deoxyadenosine <=> Adenine. Deoxyadenosine + Orthophosphate <=> Adenine + 2-Deoxy-D-ribose 1-phosphate (R02557, EC 2.4.2.1). Catalysed by purine-nucleoside phosphorylase: deoD.
* ATP <=> dATP. ATP + Formate <=> dATP + CO2 + H2O (R11634, EC 1.1.98.6). Catalysed by ribonucleoside-triphosphate reductase (formate): nrdD.
* Methanesulfonic acid <=> Sulfite. Methanesulfonic acid + Reduced FMN + Oxygen <=> FMN + Sulfite + H2O + Formaldehyde (R10206, EC 1.14.14.34, 1.14.14.5). Catalysed by FMN reductase: EcHS_A1046; alkanesulfonate monooxygenase: ssuD (EcHS_A1044).
* Dimethyl sulfide <=> Dimethyl sulfoxide. Dimethyl sulfide + Menaquinone + H2O <=> Dimethyl sulfoxide + Menaquinol (R09501, EC 1.8.5.3). Catalysed by anaerobic dimethyl sulfoxide reductase subunit A: dmsA (EcHS_A0999); anaerobic dimethyl sulfoxide reductase subunit B: dmsB2 (EcHS_A1000); anaerobic dimethyl sulfoxide reductase subunit C: dmsC1 (EcHS_A1001).
* L-Methionine <=> L-Methionine S-oxide. L-Methionine + Thioredoxin disulfide + H2O <=> L-Methionine S-oxide + Thioredoxin (R02025, EC 1.8.4.14). Catalysed by L-methionine (R)-S-oxide reductase: EcHS_A1923.
* Cob(I)yrinate a,c diamide <=> Adenosyl cobyrinate a,c diamide. Cob(I)yrinate a,c diamide + ATP <=> Adenosyl cobyrinate a,c diamide + Triphosphate (R05220, EC 2.5.1.17). Catalysed by cob(I)alamin adenosyltransferase: btuR.
* 1-(5'-Phosphoribosyl)-5-amino-4-imidazolecarboxamide <=> 5-Amino-4-imidazolecarboxyamide. 1-(5'-Phosphoribosyl)-5-amino-4-imidazolecarboxamide + Diphosphate <=> 5-Amino-4-imidazolecarboxyamide + 5-Phospho-alpha-D-ribose 1-diphosphate (R04378, EC 2.4.2.7). Catalysed by adenine phosphoribosyltransferase: apt.
* IMP <=> Inosine. ATP + Inosine <=> ADP + IMP (R01131, EC 2.7.1.73). Catalysed by inosine kinase: gsk.
* Hypoxanthine <=> Adenine. Adenine + H2O <=> Hypoxanthine + Ammonia (R01244, EC 3.5.4.2). Catalysed by adenine deaminase: ade (EcHS_A3878).
* Hypoxanthine <=> Deoxyinosine. Deoxyinosine + Orthophosphate <=> Hypoxanthine + 2-Deoxy-D-ribose 1-phosphate (R02748, EC 2.4.2.1). Catalysed by purine-nucleoside phosphorylase: deoD.
* IMP <=> Hypoxanthine. IMP + Diphosphate <=> Hypoxanthine + 5-Phospho-alpha-D-ribose 1-diphosphate (R01132, EC 2.4.2.8). Catalysed by hypoxanthine phosphoribosyltransferase: hpt.
* IMP <=> GMP. IMP + Ammonia + NADP+ <=> GMP + NADPH + H+ (R01134, EC 1.7.1.7). Catalysed by GMP reductase: guaC (EcHS_A0109).
